One subsystem of output_orthofinder_from_sf301 (PaulineGHG/aucomana), a genome-scale metabolic model of an organism or community that the file does not name: 3 reactions and 3 genes.

1. isochorismate hydroxymutase 2
   chorismate ⇌ isochorismate  (cytosol)
   Genes: c2809

2. 2,3-dihydro-2,3-dihydroxybenzoate synthetase, isochroismatase
   H2O + isochorismate → pyruvate + (2S,3S)-2,3-dihydroxy-2,3-dihydrobenzoate  (cytosol)
   Genes: c0682

3. 2,3-dihydro-2,3-dihydroxybenzoate dehydrogenase
   (2S,3S)-2,3-dihydroxy-2,3-dihydrobenzoate + NAD+ → 2,3-dihydroxybenzoate + NADH + H+  (cytosol)
   Genes: c0683

Genes: c0683, c0682, c2809

Subsystem: 2,3-dihydroxybenzoate biosynthesis